gapfilled_cpd00087_c0 (C-CoMP-STC/GEM-mit1002): Cysteine and methionine metabolism
Organism: an organism or community that the file does not name
17 reactions and 20 genes.
The model file names no subsystems; reactions are grouped by the subsystem or pathway that their identifiers have in BiGG, VMH, KEGG or MetaCyc, so a group may be only a fragment of its pathway.

reaction | equation | compartment | EC | gene rule | PMID
acetyl-CoA:L-serine O-acetyltransferase | Acetyl-CoA + L-Serine => CoA + O-Acetyl-L-serine | cytosol | 2.3.1.30 | 148 or 1023 or 2707 | -
O3-acetyl-L-serine:hydrogen-sulfide 2-amino-2-carboxyethyltransferase | H2S + O-Acetyl-L-serine => Acetate + L-Cysteine | cytosol | 2.5.1.47, 2.5.1.65 | 2152 | -
L-Cysteine:2-oxoglutarate aminotransferase | 2-Oxoglutarate + L-Cysteine <=> L-Glutamate + Mercaptopyruvate | cytosol | 2.6.1.1, 2.6.1.3 | 2073 or 2183 | -
3-Sulfino-L-alanine:2-oxoglutarate aminotransferase | 2-Oxoglutarate + 3-Sulfinoalanine <=> L-Glutamate + 3-Sulfinopyruvate | cytosol | 2.6.1.1 | - | -
O-Succinyl-L-homoserine succinate-lyase (adding cysteine) | L-Cysteine + O-Succinyl-L-homoserine <=> Succinate + H+ + (2R)-2-azaniumyl-4-{[(2R)-2-azaniumyl-2-carboxylatoethyl]sulfanyl}butanoate | cytosol | 2.5.1.48, 4.2.99.9 | 2180 or 3053 | -
Methylthioadenosine methylthioribohydrolase | H2O + 5-Methylthioadenosine <=> Adenine + 5-Methylthio-D-ribose | cytosol | 3.2.2.16, 3.2.2.9 | (3767 or 3037) and (3767 or 3037) | -
S-Adenosyl-L-homocysteine homocysteinylribohydrolase | H2O + S-Adenosyl-homocysteine <=> Adenine + S-Ribosylhomocysteine | cytosol | 3.2.2.9 | 3767 or 3037 | -
Acetyl-CoA:L-homoserine O-acetyltransferase | Acetyl-CoA + L-Homoserine => CoA + O-Acetyl-L-homoserine | cytosol | 2.3.1.31 | 1397 | -
O-acetyl-L-homoserine acetate-lyase (L-homocysteine forming) | H2S2O3 + O-Acetyl-L-homoserine + trdrd => Acetate + H+ + Sulfite + Homocysteine + trdox | cytosol | - | 2180 or 3053 | -
5-Methyltetrahydropteroyltri-L-glutamate:L-homocysteine S-methyltransferase | Homocysteine + 5-Methyltetrahydropteroyltri-L-glutamate <=> L-Methionine + Tetrahydropteroyltri-L-glutamate | cytosol | 2.1.1.14 | 2265 | -
ATP:L-methionine S-adenosyltransferase | H2O + ATP + L-Methionine => Phosphate + PPi + S-Adenosyl-L-methionine + H+ | cytosol | 2.5.1.6 | 838 | -
L-methionine:oxidized-thioredoxin S-oxidoreductase | H2O + L-Methionine + trdox <=> L-Methionine S-oxide + trdrd | cytosol | 1.8.4.13, 1.8.4.14 | 1942 or 3315 or 2968 | -
5-Methyltetrahydrofolate:L-homocysteine S-methyltransferase | Homocysteine + 5-Methyltetrahydrofolate <=> L-Methionine + Tetrahydrofolate | cytosol | 2.1.1.13 | 1086 or 1085 | -
S-Adenosyl-L-homocysteine hydrolase | H2O + S-Adenosyl-homocysteine <=> Homocysteine + Adenosine | cytosol | 3.3.1.1 | 3168 | -
O-acetyl-L-homoserine:hydrogen sulfide S-(3-amino-3-carboxypropyl)transferase | H2S + O-Acetyl-L-homoserine => Acetate + Homocysteine | cytosol | 2.5.1.49, 4.2.99.10 | 2180 or 3053 | -
Succinyl-CoA:L-homoserine O-succinyltransferase | Succinyl-CoA + L-Homoserine => CoA + O-Succinyl-L-homoserine | cytosol | 2.3.1.46 | 1084 | -
O4-succinyl-L-homoserine:hydrogen sulfide S-(3-amino-3-carboxypropyl)transferase | H2S + O-Succinyl-L-homoserine => Succinate + Homocysteine | cytosol | 2.5.1.-, 2.5.1.48 | 2180 or 3053 | -

Genes: 148, 1023, 2707, 3767, 3037, 2152, 2180, 3053, 2265, 838, 2073, 2183, 1942, 3315, 2968, 1397, 1086, 1085, 3168, 1084